GCA_900106755.1 (dienerlab/2026_strain_course): S-methyl-5-thio-alpha-D-ribose 1-phosphate degradation I
Organism: an organism or community that the file does not name
3 reactions and 1 gene.

1. 2-Oxoglutaramate amidohydrolase, EC 3.5.1.3, 3.5.1.111
   H2O + 2-Oxoglutaramate -> 2-Oxoglutarate + NH3  (cytosol)
   Genes: FNNN01000006_1_6
   KEGG R00269; MetaNetX MNXR105306

2. 2-Oxosuccinamate amidohydrolase, EC 3.5.1.3, 3.5.1.111
   H2O + 2-Oxosuccinamate -> NH3 + Oxaloacetate  (cytosol)
   Genes: FNNN01000006_1_6
   KEGG R00348; MetaNetX MNXR106485

3. Monoamide of a dicarboxylic acid amidohydrolase, EC 3.5.1.3, 3.5.1.111
   H2O + Monoamide of a dicarboxylic acid <-> NH3 + Dicarboxylate  (cytosol)
   Genes: FNNN01000006_1_6